. (ModelSEED/MicrobiomeNotebooks): Starch and sucrose metabolism
Organism: Bacteroides caccae ATCC 43185
10 reactions and 24 genes.
The model file names no subsystems; reactions are grouped by the subsystem or pathway that their identifiers have in BiGG, VMH, KEGG or MetaCyc, so a group may be only a fragment of its pathway.

1. Trehalose-6-phosphate phosphohydrolase, EC 3.1.3.12
   H2O + Trehalose 6-phosphate -> Phosphate + TRHL  (cytosol)
   Genes: BGJBIG_01055

2. beta-D-Glucose 1-phosphate 1,6-phosphomutase, EC 5.4.2.6
   beta-D-Glucose 1-phosphate <-> beta-D-Glucose 6-phosphate  (cytosol)
   Genes: BGJBIG_18575

3. Maltodextrin glucosidase (maltotriose), EC 2.4.1.8, 3.2.1.20
   H2O + Amylotriose <-> D-Glucose + Maltose  (cytosol)
   Genes: BGJBIG_02480 or BGJBIG_02920 or BGJBIG_03620

4. Amylomaltase (maltotetraose), EC 2.4.1.25, 2.4.1.8, 3.2.1.20
   Maltose + Maltotetraose <-> D-Glucose + Maltopentaose  (cytosol)
   Genes: BGJBIG_00020

5. Amylomaltase (maltopentaose), EC 2.4.1.25, 2.4.1.8, 3.2.1.20
   Maltose + Maltopentaose <-> D-Glucose + Maltohexaose  (cytosol)
   Genes: BGJBIG_00020

6. Amylomaltase (maltotriose), EC 2.4.1.25, 2.4.1.8, 3.2.1.20
   Maltose + Amylotriose <-> D-Glucose + Maltotetraose  (cytosol)
   Genes: BGJBIG_00020

7. maltose glucohydrolase, EC 3.2.1.20
   H2O + Maltose -> 2 D-Glucose  (cytosol)
   Genes: BGJBIG_02440 or BGJBIG_03545 or BGJBIG_05310 or BGJBIG_12615 or BGJBIG_17425 or BGJBIG_02480 or BGJBIG_02920 or BGJBIG_03620

8. CTP:alpha-D-glucose-1-phosphate cytidylyltransferase, EC 2.7.7.33
   CTP + Glucose-1-phosphate -> PPi + CDP-glucose  (cytosol)
   Genes: BGJBIG_13175 or BGJBIG_18730

9. UDP-D-glucuronate carboxy-lyase (UDP-D-xylose-forming), EC 4.1.1.35
   H+ + UDPglucuronate -> CO2 + UDP-xylose  (cytosol)
   Genes: BGJBIG_14275

10. cellobiose glucohydrolase, EC 3.2.1.21, 3.2.1.74
   H2O + CELB -> 2 D-Glucose  (cytosol)
   Genes: BGJBIG_03260 or BGJBIG_05115 or BGJBIG_05120 or BGJBIG_08150 or BGJBIG_08395 or BGJBIG_08435 or BGJBIG_16605 or BGJBIG_17530 or BGJBIG_17535 or BGJBIG_17545 or BGJBIG_05115